blankName (saracardoso/Metabolic_Models): Beta-alanine metabolism
Organism: Homo sapiens
13 reactions and 19 genes.

1. MAR04078, EC 1.5.3.17
   H2O + O2 + spermine -> 3-amino-propanal + H2O2 + spermidine  (cytosol)
   Genes: SMOX Closed in the default model.

2. MAR04079, EC 1.2.1.3
   3-amino-propanal + H2O + NADP+ -> beta-alanine + 2 H+ + NADPH  (cytosol)
   Genes: ALDH3A2 or ALDH2 or ALDH1B1 or ALDH9A1 or ALDH7A1 Closed in the default model.

3. MAR04425, EC 6.3.2.11
   ATP + beta-alanine + histidine -> AMP + carnosine + H+ + PPi  (cytosol)
   Genes: CARNS1
   Evidence: PMID 448355, 487087 Closed in the default model.

4. MAR04427, EC 3.4.13.3, 3.4.13.20
   carnosine + H2O -> beta-alanine + histidine  (cytosol)
   Genes: CNDP2 or CNDP1
   Evidence: PMID 2334521, 4026801

5. MAR07993, EC 1.2.1.3
   3-amino-propanal + H2O + NAD+ -> beta-alanine + 2 H+ + NADH  (cytosol)
   Genes: ALDH3A2 or ALDH2 or ALDH1B1 or ALDH9A1 or ALDH7A1 Closed in the default model.

6. MAR07991
   H2O + O2 + spermidine -> 1,3-diaminopropane + 4-aminobutanal + H2O2  (cytosol)

7. MAR07992, EC 1.4.3.6, 1.4.3.21, 1.4.3.22
   1,3-diaminopropane + H2O + O2 -> 3-amino-propanal + H+ + H2O2 + NH3  (cytosol)
   Genes: AOC1 or AOC3 or AOC2 Closed in the default model.

8. 1, 3-Diaminopropane:Oxygen Oxidoreductase (Deaminating) (MAR00039), EC 1.4.3.6
   1,3-diaminopropane + H2O + O2 -> 3-amino-propanal + H2O2 + NH4+  (cytosol)
   Genes: AOC1 or AOC3 or AOC2
   Evidence: PMID 15035803, 8920635, 9653080 Closed in the default model.

9. MAR04689
   4-aminobutanal + H2O + NAD+ -> 4-aminobutyrate + 2 H+ + NADH  (cytosol)
   Genes: ALDH9A1

10. MAR04174, EC 4.1.1.11, 4.1.1.15
   aspartate + H+ -> beta-alanine + CO2  (cytosol)
   Genes: GAD1 or GAD2
   Evidence: PMID 10411630, 12887686, 1516767, 2878977, 6387051, 6707648 Closed in the default model.

11. MAR04330, EC 2.6.1.55, 2.6.1.19
   3-oxopropanoate + glutamate <-> AKG + beta-alanine  (mitochondria)
   Genes: ABAT
   Evidence: PMID 10447691, 23842, 3113494, 3132542, 4154214, 4719123, 7851425

12. MAR04347, EC 3.5.1.6
   3-ureidopropionate + H+ + H2O -> beta-alanine + CO2 + NH3  (cytosol)
   Genes: UPB1
   Evidence: PMID 10542323, 15638804, 3678231 Closed in the default model.

13. MAR04735, EC 4.2.1.17
   acrylyl-CoA + H2O <-> 3-hydroxypropionyl-CoA  (mitochondria)
   Genes: HADHA and EHHADH and ECHS1
   Evidence: PMID 10671535

Genes: SMOX, ALDH3A2, ALDH2, ALDH1B1, ALDH9A1, ALDH7A1, GAD1, GAD2, ABAT, UPB1, CARNS1, CNDP2, CNDP1, HADHA, EHHADH, ECHS1, AOC1, AOC3, AOC2